iCN718 strain model 509173.8: Lysine degradation
Organism: Acinetobacter baumannii strain 509173.8
5 reactions and 4 genes.

- 2 Oxoadipate + Lipoamide C8H15NOS2 => S-Glutaryldihydrolipoamide + CO2 in the cytosol. OGDE1, encoded by ABAYE0780.
- S-Glutaryldihydrolipoamide + CoA <=> Dihydrolipoamide C8H17NOS2 + Glutaryl-CoA mitochondria in the cytosol. Glutaryl CoAdihydrolipoamide S succinyltransferase (EC 2.3.1.61), encoded by ABAYE0781.
- Glutaryl-CoA mitochondria <=> Crotonoyl-CoA + CO2 in the cytosol. GCDH, encoded by ABAYE3097.
- L-Lysine + NADPH + O2 <=> NADP+ + Nhlys in the cytosol. ABSD, encoded by ABAYE1094.
- H2O + (S)-Methylmalonate semialdehyde + NAD+ <=> 2 H+ + Methylmalonate + NADH in the cytosol. ALDH_1, no gene assigned.